A KEGG organism pathway
Organism: Brucella pinnipedialis 6/566 (Prokaryotes > Bacteria > Alphaproteobacteria > Brucella)
Projected from a reference pathway through KEGG orthologs, so not all of it need apply to this organism.

Reaction sequence 1 (genes listed for only part of it)
Step 1: Acetyl-CoA => Pyruvate. Reaction R01196 or R10866. No gene is listed for this step.
Step 2: Pyruvate => Phosphoenolpyruvate. ATP + Pyruvate + Orthophosphate <=> AMP + Phosphoenolpyruvate + Diphosphate (R00206, EC 2.7.9.1). Catalysed by pyruvate, orthophosphate dikinase: ppdK (DK65_861).
Step 3: Phosphoenolpyruvate => Oxaloacetate. Reaction R00345. No gene is listed for this step.
- Alternative to steps 2-3: Pyruvate => Oxaloacetate. ATP + Pyruvate + HCO3- <=> ADP + Orthophosphate + Oxaloacetate (R00344, EC 6.4.1.1). Catalysed by pyruvate carboxylase: pyc (DK65_1730).
Step 4: Oxaloacetate => (S)-Malate. (S)-Malate + NAD+ <=> Oxaloacetate + NADH + H+ (R00342, EC 1.1.1.37). Catalysed by malate dehydrogenase: mdh (DK65_1595).
Step 5: (S)-Malate <=> Fumarate. (S)-Malate <=> Fumarate + H2O (R01082, EC 4.2.1.2). Catalysed by fumarate hydratase, class I: DK65_415; fumarate hydratase, class II: fumC (DK65_2280).
Step 6: Fumarate <=> Succinate. Quinone + Succinate <=> Hydroquinone + Fumarate (R02164, EC 1.3.5.1). Catalysed by succinate dehydrogenase flavoprotein subunit: sdhA (DK65_1619); succinate dehydrogenase iron-sulfur subunit: DK65_1620; succinate dehydrogenase cytochrome b subunit: sdhC (DK65_1617); succinate dehydrogenase membrane anchor subunit: sdhD (DK65_1618).
Step 7: Succinate => Succinyl-CoA. ATP + Succinate + CoA <=> ADP + Orthophosphate + Succinyl-CoA (R00405, EC 6.2.1.5). Catalysed by succinyl-CoA synthetase alpha subunit: sucD (DK65_1597); succinyl-CoA synthetase beta subunit: sucC (DK65_1596).
Step 8: Succinyl-CoA => 2-Oxoglutarate. Reaction R01197. No gene is listed for this step.
Step 9: 2-Oxoglutarate => Isocitrate. Isocitrate + NADP+ <=> 2-Oxoglutarate + CO2 + NADPH + H+ (R00267, EC 1.1.1.42). Catalysed by isocitrate dehydrogenase: DK65_179.
Step 10: Isocitrate => cis-Aconitate. Isocitrate <=> cis-Aconitate + H2O (R01900, EC 4.2.1.3). Catalysed by aconitate hydratase A / 2-methylisocitrate dehydratase: acnA (DK65_1270).
Step 11: cis-Aconitate => Citrate. Citrate <=> cis-Aconitate + H2O (R01325, EC 4.2.1.3). Catalysed by aconitate hydratase A / 2-methylisocitrate dehydratase: acnA.
Step 12: Citrate => (3S)-Citryl-CoA. Reaction R01322. No gene is listed for this step.
Step 13: (3S)-Citryl-CoA => Oxaloacetate + Acetyl-CoA. Reaction R00354. No gene is listed for this step.

Further reactions
- Acetyl-CoA => Malonyl-CoA. ATP + Acetyl-CoA + HCO3- <=> ADP + Orthophosphate + Malonyl-CoA (R00742, EC 6.4.1.2). Catalysed by acetyl-CoA carboxylase, biotin carboxylase subunit: accC (DK65_463); acetyl-CoA carboxylase carboxyl transferase subunit alpha: accA (DK65_1504); acetyl-CoA carboxylase carboxyl transferase subunit beta: accD (DK65_1432); acetyl-CoA carboxylase biotin carboxyl carrier protein: accB (DK65_462).
- (S)-Methylmalonyl-CoA => (R)-Methylmalonyl-CoA. (R)-Methylmalonyl-CoA <=> (S)-Methylmalonyl-CoA (R02765, EC 5.1.99.1). Catalysed by methylmalonyl-CoA/ethylmalonyl-CoA epimerase: mce (DK65_547).
- (R)-Methylmalonyl-CoA <=> Succinyl-CoA (R00833, EC 5.4.99.2). Catalysed by methylmalonyl-CoA mutase: DK65_187.
- 3-Methylfumaryl-CoA => (3S)-Citramalyl-CoA. 3-Methylfumaryl-CoA + H2O <=> (3S)-Citramalyl-CoA (R09282, EC 4.2.1.153). Catalysed by 3-methylfumaryl-CoA hydratase: DK65_2305.
- Acetoacetyl-CoA => Acetyl-CoA. 2 Acetyl-CoA <=> CoA + Acetoacetyl-CoA (R00238, EC 2.3.1.9). Catalysed by acetyl-CoA C-acetyltransferase: phbA (DK65_1738), DK65_2848, DK65_3171.
- 10-Formyltetrahydrofolate => 5,10-Methenyltetrahydrofolate. 5,10-Methenyltetrahydrofolate + H2O <=> 10-Formyltetrahydrofolate + H+ (R01655, EC 3.5.4.9). Catalysed by methylenetetrahydrofolate dehydrogenase (NADP+) / methenyltetrahydrofolate cyclohydrolase: DK65_2861.
- 5,10-Methenyltetrahydrofolate => 5,10-Methylenetetrahydrofolate. 5,10-Methylenetetrahydrofolate + NADP+ <=> 5,10-Methenyltetrahydrofolate + NADPH (R01220, EC 1.5.1.5). Catalysed by methylenetetrahydrofolate dehydrogenase (NADP+) / methenyltetrahydrofolate cyclohydrolase: DK65_2861.
- 5,10-Methylenetetrahydrofolate => 5-Methyltetrahydrofolate. 5-Methyltetrahydrofolate + NAD+ <=> 5,10-Methylenetetrahydrofolate + NADH + H+ (R07168, EC 1.5.1.54). Catalysed by methylenetetrahydrofolate reductase (NADH): metF (DK65_2029).
- Acetyl phosphate <=> Acetate. ATP + Acetate <=> ADP + Acetyl phosphate (R00315, EC 2.7.2.1). Catalysed by acetate kinase: ackA (DK65_2121).
- Acetate => Acetyl-CoA. ATP + Acetate + CoA <=> AMP + Diphosphate + Acetyl-CoA (R00235, EC 6.2.1.1). Catalysed by acetyl-CoA synthetase: acs (DK65_1704), DK65_3169.

This pathway is Carbon fixation pathways in prokaryotes - Brucella pinnipedialis 6/566.
KEGG pathway bpv00720
Class: Metabolism > Energy metabolism
